Drug metabolism in Streptococcus pneumoniae SPN032672
Subsystem of AGORA2 Streptococcus pneumoniae SPN032672, a genome-scale metabolic model of Streptococcus pneumoniae SPN032672, version 2.01. It holds 5 reactions and 3 genes.

1. Chloramphenicol Microbiota nitroreduction
   Chloramphenicol + H+ + NADPH <=> H2O + NADP+ + Nitrosochloramphenicol  (cytosol)
   Genes: 869311.3.1961.peg

2. Clonazepam Microbiota nitroreduction
   Clonazepam + 3 H+ + 3 NADPH <=> 7-Aminoclonazepam + 2 H2O + 3 NADP+  (cytosol)
   Genes: 869311.3.1961.peg

3. Cytidine Deaminase (Gemcitabine)
   Gemcitabine + H2O + H+ => 2,2-Difluorodeoxyuridine + Ammonium  (cytosol)
   Genes: 869311.3.2195.peg

4. B-Galactosidase (Lactulose), Extracellular
   H2O + Lactulose => D-Fructose + D-Galactose  (extracellular space)
   Genes: 869311.3.1990_8.peg

5. Nitrazepam Microbiota nitroreduction
   3 H+ + 3 NADPH + Nitrazepam, Benzalin, Neozepam <=> 7-Amino Nitrozepam + 2 H2O + 3 NADP+  (cytosol)
   Genes: 869311.3.1961.peg